One subsystem of bin_013 (David-Lee86/min-com-choc), a genome-scale metabolic model of an organism or community that the file does not name: 8 reactions and 8 genes.

- all-trans-octaprenyl diphosphate + 4-Hydroxybenzoate → 4-hydroxy-3-octaprenylbenzoate + diphosphate in the cytosol. Hydroxybenzoate octaprenyltransferase, encoded by bin_013_contig32_101436_102206_-.
- H+ + 4-hydroxy-3-octaprenylbenzoate → 2-octaprenylphenol + CO2 in the cytosol. Octaprenyl-hydroxybenzoate decarboxylase, encoded by (bin_013_contig18_99634_101073_+) or (bin_013_contig19_4406_5890_-).
- 2-octaprenylphenol + dioxygen + NADPH + H+ → 3-(all-trans-octaprenyl)benzene-1,2-diol + H2O + NADP+ in the cytosol. 2-octaprenylphenol hydroxylase, encoded by bin_013_contig44_38787_39995_+.
- S-adenosyl-L-methionine + 3-(all-trans-octaprenyl)benzene-1,2-diol → H+ + 2-methoxy-6-(all-trans-octaprenyl)phenol + S-adenosyl-L-homocysteine in the cytosol. 2-octaprenyl-6-hydroxyphenyl methylase, encoded by bin_013_contig33_1463_2200_-.
- 2-methoxy-6-(all-trans-octaprenyl)phenol + dioxygen + NADPH + H+ → 2-methoxy-6-all trans-octaprenyl-1,4-benzoquinol + H2O + NADP+ in the cytosol. 2-octaprenyl-6-methoxyphenol hydroxylase, encoded by bin_013_contig44_37622_38773_+.
- S-adenosyl-L-methionine + 2-methoxy-6-all trans-octaprenyl-1,4-benzoquinol → H+ + S-adenosyl-L-homocysteine + 6-methoxy-3-methyl-2-all-trans-octaprenyl-1,4-benzoquinol in the cytosol. 2-Octaprenyl-6-methoxy-benzoquinol methylase, encoded by bin_013_contig19_11404_12159_-.
- 6-methoxy-3-methyl-2-all-trans-octaprenyl-1,4-benzoquinol + dioxygen + a reduced two electron carrier → 3-demethylubiquinol-8 + H2O + an oxidized electron carrier in the cytosol. 3-demethoxyubiquinol 3-hydroxylase, encoded by bin_013_contig21_38842_40014_+.
- S-adenosyl-L-methionine + 3-demethylubiquinol-8 → H+ + ubiquinol-8 + S-adenosyl-L-homocysteine in the cytosol. 3-Dimethylubiquinonol 3-methyltransferase, encoded by bin_013_contig33_1463_2200_-.

Genes: bin_013_contig21_38842_40014_+, bin_013_contig33_1463_2200_-, bin_013_contig44_38787_39995_+, bin_013_contig44_37622_38773_+, bin_013_contig32_101436_102206_-, bin_013_contig18_99634_101073_+, bin_013_contig19_4406_5890_-, bin_013_contig19_11404_12159_-

Subsystem: ubiquinol-8 biosynthesis (prokaryotic)